2702.513 (emmamglass/bacterialvaginosis_interactions): Peptidoglycan biosynthesis
Organism: Gardnerella vaginalis
8 reactions and 4 genes.
The model file names no subsystems; reactions are grouped by the subsystem or pathway that their identifiers have in BiGG, VMH, KEGG or MetaCyc, so a group may be only a fragment of its pathway.
The model names genes by KEGG entries, such as gva:HMPREF0424_1105. These are probably homologs, not this organism's own genes.

1. Udp-N-Acetylmuramoyl-L-Alanyl-D-Glutamyl-L-Lysine:Alanyl-D-Alanine Ligase (Adp-Forming), EC 6.3.2.10
   UDP-N-acetylmuramoyl-L-alanyl-D-glutamyl-L-lysine + ATP + Ala-Ala <=> UDP-N-acetylmuramoyl-L-alanyl-D-glutamyl-L-lysyl-D-alanyl-D-alanine + ADP + Phosphate + H+  (cytosol)
   Genes: gva:HMPREF0424_1105

2. Undecaprenyl-diphosphate phosphohydrolase, EC 3.6.1.27
   Bactoprenyl diphosphate + H2O => Phosphate + 2 H+ + Undecaprenylphosphate  (cytosol)

3. Udpmurac(Oyl-L-Ala-D-Gamma-Glu-L-Lys-D-Ala-D-Ala):Undecaprenyl-Phosphate Phospho-N-Acetylmuramoyl-Pentapeptide-Transferase, EC 2.7.8.13
   UDPMurAc(oyl-L-Ala-D-gamma-Glu-L-Lys-D-Ala-D-Ala) + Undecaprenylphosphate <=> MurAc(oyl-L-Ala-D-gamma-Glu-L-Lys-D-Ala-D-Ala)-diphospho- undecaprenol + UMP  (cytosol)
   Genes: gva:HMPREF0424_1104

4. Udp-N-Acetylmuramoyl-L-Alanyl-Gamma-D-Glutamyl-Meso-2,6-Diaminopimeloyl-D-Alanyl-D-Alanine:Undecaprenyl-Phosphate Phospho-N-Acetylmuramoyl-Pentapeptide-Transferase, EC 2.7.8.13
   Undecaprenylphosphate + UDP-N-acetylmuramoyl-L-alanyl-D-glutamyl-6-carboxy-L-lysyl-D-alanyl- D-alanine <=> UMP + Undecaprenyl-diphospho-N-acetylmuramoyl-L-alanyl-D-glutamyl-meso-2-6-diaminopimeloyl-D-alanyl-D-alanine  (cytosol)
   Genes: gva:HMPREF0424_1104

5. Udp-N-Acetyl-D-Glucosamine:Undecaprenyl-Diphospho-N-Acetylmuramoyl-L-Alanyl-Gamma-D-Glutamyl-Meso-2,6-Diaminopimeloyl-D-Alanyl-D-Alanine 4-Beta-N-Acetylglucosaminlytransferase, EC 2.4.1.227
   Undecaprenyl-diphospho-N-acetylmuramoyl-L-alanyl-D-glutamyl-meso-2-6-diaminopimeloyl-D-alanyl-D-alanine + UDP-N-acetylglucosamine <=> Undecaprenyl-diphospho-N-acetylmuramoyl--N-acetylglucosamine-L-ala-D-glu-meso-2-6-diaminopimeloyl-D-ala-D-ala + UDP  (cytosol)
   Genes: gva:HMPREF0424_1101 or lxy:O159_16300

6. Udp-N-Acetyl-D-Glucosamine:N-Acetyl-Alpha-D-Muramyl(Oyl-L-Ala-Gamma-D-Glu-L-Lys-D-Ala-D-Ala)-Diphosphoundecaprenol 4-Beta-N-Acetylglucosaminlytransferase, EC 2.4.1.227
   MurAc(oyl-L-Ala-D-gamma-Glu-L-Lys-D-Ala-D-Ala)-diphospho- undecaprenol + UDP-N-acetylglucosamine <=> Undecaprenyl-diphospho-N-acetylmuramoyl-(N-acetylglucosamine)-L-alanyl-gamma-D-glutamyl-L-lysyl-D-alanyl-D-alanine + UDP  (cytosol)
   Genes: gva:HMPREF0424_1101 or lxy:O159_16300

7. UDP-N-acetylmuramoyl-L-alanyl-D-glutamate:L-lysine ligase, EC 6.3.2.7
   ATP + L-Lysine + UDP-N-acetylmuramoyl-L-alanyl-D-glutamate => UDP-N-acetylmuramoyl-L-alanyl-gamma-D-glutamyl-L-lysine + ADP + Phosphate + H+  (cytosol)

8. UDP-N-acetylmuramoyl-L-alanyl-D-glutamyl-L-lysine:alanyl-D-alanine, EC 6.3.2.10
   UDP-N-acetylmuramoyl-L-alanyl-gamma-D-glutamyl-L-lysine + ATP + Ala-Ala => UDPMurAc(oyl-L-Ala-D-gamma-Glu-L-Lys-D-Ala-D-Ala) + ADP + Phosphate + H+  (cytosol)